Histidine metabolism in an organism or community that the file does not name
Subsystem of SRR9274967.asm1 (Gibbons-Lab/2021_microbiome_course_data), a genome-scale metabolic model of an organism or community that the file does not name. It holds 18 reactions and 13 genes.
The model file names no subsystems; reactions are grouped by the subsystem or pathway that their identifiers have in BiGG, VMH, KEGG or MetaCyc, so a group may be only a fragment of its pathway.

1. Allantoate amidinohydrolase  reversible, EC 3.5.3.4
   Allantoate + H2O <=> (-)-Ureidoglycolate + Urea  (cytosol)
   Rhea 11016, 11017; KEGG R02422; MetaNetX MNXR95767

2. Phosphoribosylpyrophosphate synthetase, EC 2.7.6.1
   ATP + Alpha-D-Ribose 5-phosphate <=> AMP + H+ + 5-Phospho-alpha-D-ribose 1-diphosphate  (cytosol)
   Genes: k141_37_9 or k141_3_4
   MetaNetX MNXR103215

3. ATP phosphoribosyltransferase, EC 2.4.2.17
   ATP + 5-Phospho-alpha-D-ribose 1-diphosphate => Diphosphate + 1-(5-Phosphoribosyl)-ATP  (cytosol)
   Genes: k141_62_83
   Rhea 18473, 18474; KEGG R01071; MetaNetX MNXR96132

4. Phosphoribosyl-ATP pyrophosphatase, EC 3.6.1.31
   H2O + 1-(5-Phosphoribosyl)-ATP => H+ + Diphosphate + 1-(5-Phosphoribosyl)-AMP  (cytosol)
   Genes: k141_19_48 or k141_34_157 or k141_62_82
   Rhea 22828, 22829; KEGG R04035; MetaNetX MNXR103155

5. Phosphoribosyl-AMP cyclohydrolase, EC 3.5.4.19
   H2O + 1-(5-Phosphoribosyl)-AMP => 1-(5-Phosphoribosyl)-5-[(5-phosphoribosylamino)methylideneamino]imidazole-4-carboxamide  (cytosol)
   Genes: k141_19_48 or k141_34_157
   Rhea 20049, 20050; KEGG R04037; MetaNetX MNXR103154

6. 1-(5-phosphoribosyl)-5-[(5-phosphoribosylamino)methylideneamino)imidazole-4-carboxamide isomerase, EC 5.3.1.16
   1-(5-Phosphoribosyl)-5-[(5-phosphoribosylamino)methylideneamino]imidazole-4-carboxamide <=> 5-[(5-phospho-1-deoxyribulos-1-ylamino)methylideneamino]-1-(5-phosphoribosyl)imidazole-4-carboxamide  (cytosol)
   Genes: k141_19_47 or k141_34_152
   Rhea 15469, 15470; KEGG R04640; MetaNetX MNXR103169

7. Imidazole-glycerol-3-phosphate synthase, EC 2.4.2.-, 4.1.3.-
   L-Glutamine + 5-[(5-phospho-1-deoxyribulos-1-ylamino)methylideneamino]-1-(5-phosphoribosyl)imidazole-4-carboxamide => 5-Amino-1-(5-Phospho-D-ribosyl)imidazole-4-carboxamide + D-erythro-1-(Imidazol-4-yl)glycerol 3-phosphate + L-Glutamate + H+  (cytosol)
   Genes: k141_19_47 or (k141_19_47 and k141_34_153)
   Rhea 24793, 24794; KEGG R04558; MetaNetX MNXR100811

8. Imidazoleglycerol-phosphate dehydratase, EC 4.2.1.19
   D-erythro-1-(Imidazol-4-yl)glycerol 3-phosphate => H2O + 3-(Imidazol-4-yl)-2-oxopropyl phosphate  (cytosol)
   Genes: k141_34_155
   Rhea 11040, 11041; KEGG R03457; MetaNetX MNXR100813

9. Histidinol-phosphate transaminase, EC 2.6.1.9
   L-Glutamate + 3-(Imidazol-4-yl)-2-oxopropyl phosphate => 2-Oxoglutarate + L-Histidinol phosphate  (cytosol)
   Genes: k141_34_153 or k141_34_156 or k141_37_184
   Rhea 23744, 23745; KEGG R03243; MetaNetX MNXR95852

10. Histidinol-phosphatase, EC 3.1.3.15
   H2O + L-Histidinol phosphate => L-Histidinol + Phosphate  (cytosol)
   Genes: k141_34_155
   Rhea 14465, 14466; KEGG R03013; MetaNetX MNXR100642

11. Histidinol dehydrogenase, cytosol, EC 1.1.1.23
   H2O + L-Histidinol + 2 NAD+ => 3 H+ + L-Histidine + 2 NADH  (cytosol)
   Genes: k141_34_157
   Rhea 20641, 20642; KEGG R01158; MetaNetX MNXR100587

12. Histidase r, EC 4.3.1.3
   L-Histidine => Ammonium + Urocanate  (cytosol)
   Genes: k141_40_40
   Rhea 21232, 21233; KEGG R01168; MetaNetX MNXR100639

13. Urocanase, EC 4.2.1.49
   H2O + Urocanate => 4-Imidazolone-5-propanoate  (cytosol)
   Rhea 13101, 13102; KEGG R02914; MetaNetX MNXR105150

14. 4 Imidazolone 5 propanoate propionase
   4-Imidazolone-5-propanoate + H2O => N-Formimino-L-glutamate  (cytosol)
   MetaNetX MNXR95027

15. N Formimino L glutamate formiminohydrolase
   H2O + N-Formimino-L-glutamate => Formamide + L-Glutamate  (cytosol)
   MetaNetX MNXR101943

16. Histidinol dehydrogenase, EC 1.1.1.23
   H2O + L-Histidinol + 2 NAD+ => 3 H+ + L-Histidine + 2 NADH  (cytosol)
   Genes: k141_34_157
   Rhea 20641, 20642; KEGG R01158; MetaNetX MNXR100587

17. Histidinol dehydrogenase step (Histidinal forming)
   L-Histidinol + NAD+ <=> H+ + L-histidinal + NADH  (cytosol)
   Genes: k141_34_157

18. Histidinol dehydrogenase (histidine forming)
   H2O + L-histidinal + NAD+ => 2 H+ + L-Histidine + NADH  (cytosol)
   Genes: k141_34_157